# 2-Oxocarboxylic acid metabolism - Echinicola marina
KEGG pathway emai01210
Organism: Echinicola marina (Prokaryotes > Bacteria > Bacteroidota > Echinicola)
Derived from the reference map by orthology, which does not show that the pathway is active here.
Class: Pathway map

2-Oxocarboxylic acids, also called 2-oxo acids and alpha-keto acids, are the most elementary set of metabolites that includes pyruvate (2-oxopropanoate), 2-oxobutanoate, oxaloacetate (2-oxosuccinate) and 2-oxoglutarate. This diagram illustrates the architecture of chain extension and modification reaction modules for 2-oxocarboxylic acids. The chain extension module RM001 is a tricarboxylic pathway where acetyl-CoA derived carbon is used to extend the chain length by one. The chain modification modules RM002 (including RM032) and RM033, together with a reductive amination step (RC00006 or RC00036), generate basic and branched-chain amino acids, respectively. The modification module RM030 is used in the biosynthesis of glucosinolates, a class of plant secondary metabolites, for conversion to oxime followed by addition of thio-glucose moiety. Furthermore, the chain extension from 2-oxoadipate to 2-oxosuberate is followed by coenzyme B biosynthesis in methonogenic archaea.

Valine/isoleucine biosynthesis, pyruvate => valine / 2-oxobutanoate => isoleucine (module M00019, complete in this genome):
(1) Pyruvate => (S)-2-Acetolactate. (S)-2-Acetolactate + CO2 <=> 2 Pyruvate (R00226, EC 2.2.1.6). Catalysed by acetolactate synthase I/II/III large subunit: ilvB (KZP23_10235); acetolactate synthase I/III small subunit: ilvN (KZP23_10240).
(2) (S)-2-Acetolactate <=> 3-Hydroxy-3-methyl-2-oxobutanoic acid (R05071, EC 1.1.1.86). Catalysed by ketol-acid reductoisomerase: ilvC (KZP23_10245).
(3) 3-Hydroxy-3-methyl-2-oxobutanoic acid => (R)-2,3-Dihydroxy-3-methylbutanoate. (R)-2,3-Dihydroxy-3-methylbutanoate + NADP+ <=> 3-Hydroxy-3-methyl-2-oxobutanoic acid + NADPH + H+ (R04440, EC 1.1.1.86). Catalysed by ketol-acid reductoisomerase: ilvC.
* Alternative to steps 2-3: (S)-2-Acetolactate => (R)-2,3-Dihydroxy-3-methylbutanoate. (R)-2,3-Dihydroxy-3-methylbutanoate + NADP+ <=> (S)-2-Acetolactate + NADPH + H+ (R04439, EC 1.1.1.86). Catalysed by ketol-acid reductoisomerase: ilvC.
(4) (R)-2,3-Dihydroxy-3-methylbutanoate => 3-Methyl-2-oxobutanoic acid. (R)-2,3-Dihydroxy-3-methylbutanoate <=> 3-Methyl-2-oxobutanoic acid + H2O (R04441, EC 4.2.1.9). Catalysed by dihydroxy-acid dehydratase: ilvD (KZP23_10230), ilvD (KZP23_12445).
(5) 3-Methyl-2-oxobutanoic acid <=> L-Valine. L-Valine + 2-Oxoglutarate <=> 3-Methyl-2-oxobutanoic acid + L-Glutamate (R01214, EC 2.6.1.42). Catalysed by branched-chain amino acid aminotransferase: KZP23_08290, KZP23_11020.
(6) New starting compound: 2-Oxobutanoate => (S)-2-Aceto-2-hydroxybutanoate. Pyruvate + 2-Oxobutanoate <=> (S)-2-Aceto-2-hydroxybutanoate + CO2 (R08648, EC 2.2.1.6). Catalysed by acetolactate synthase I/II/III large subunit: ilvB; acetolactate synthase I/III small subunit: ilvN.
(7) (S)-2-Aceto-2-hydroxybutanoate <=> (R)-3-Hydroxy-3-methyl-2-oxopentanoate (R05069, EC 1.1.1.86). Catalysed by ketol-acid reductoisomerase: ilvC.
(8) (R)-3-Hydroxy-3-methyl-2-oxopentanoate => (R)-2,3-Dihydroxy-3-methylpentanoate. (R)-2,3-Dihydroxy-3-methylpentanoate + NADP+ <=> (R)-3-Hydroxy-3-methyl-2-oxopentanoate + NADPH + H+ (R05068, EC 1.1.1.86). Catalysed by ketol-acid reductoisomerase: ilvC.
(9) (R)-2,3-Dihydroxy-3-methylpentanoate => (S)-3-Methyl-2-oxopentanoic acid. (R)-2,3-Dihydroxy-3-methylpentanoate <=> (S)-3-Methyl-2-oxopentanoic acid + H2O (R05070, EC 4.2.1.9). Catalysed by dihydroxy-acid dehydratase: ilvD.
(10) (S)-3-Methyl-2-oxopentanoic acid <=> L-Isoleucine. L-Isoleucine + 2-Oxoglutarate <=> (S)-3-Methyl-2-oxopentanoic acid + L-Glutamate (R02199, EC 2.6.1.42). Catalysed by branched-chain amino acid aminotransferase: KZP23_08290, KZP23_11020.

Citrate cycle, first carbon oxidation, oxaloacetate => 2-oxoglutarate (module M00010, complete in this genome):
(1) Oxaloacetate + Acetyl-CoA => Citrate. Citrate + CoA <=> Acetyl-CoA + H2O + Oxaloacetate (R00351, EC 2.3.3.1). Catalysed by citrate synthase: KZP23_19805.
(2) Citrate => Isocitrate. Citrate <=> cis-Aconitate + H2O (R01325, EC 4.2.1.3). Catalysed by aconitate hydratase: KZP23_12690, acnA (KZP23_21350). Then: Isocitrate <=> cis-Aconitate + H2O (R01900, EC 4.2.1.3). Catalysed by aconitate hydratase: KZP23_12690, acnA. Alternatively: Citrate <=> Isocitrate (R01324, EC 4.2.1.3). Catalysed by aconitate hydratase: KZP23_12690, acnA.
(3) Isocitrate => 2-Oxoglutarate. Isocitrate + NADP+ <=> Oxalosuccinate + NADPH + H+ (R01899, EC 1.1.1.42). Catalysed by isocitrate dehydrogenase: KZP23_09320, KZP23_21470. Then: Oxalosuccinate <=> 2-Oxoglutarate + CO2 (R00268, EC 1.1.1.42). Catalysed by isocitrate dehydrogenase: KZP23_09320, KZP23_21470. Alternatively: Isocitrate + NADP+ <=> 2-Oxoglutarate + CO2 + NADPH + H+ (R00267, EC 1.1.1.42). Catalysed by isocitrate dehydrogenase: KZP23_09320, KZP23_21470.

Isoleucine biosynthesis, pyruvate => 2-oxobutanoate (module M00535, complete in this genome):
(1) Pyruvate => (R)-2-Methylmalate. Acetyl-CoA + Pyruvate + H2O <=> (R)-2-Methylmalate + CoA (R07399, EC 2.3.3.21). Catalysed by (R)-citramalate synthase: KZP23_10260.
(2) (R)-2-Methylmalate => 2-Methylmaleate. (R)-2-Methylmalate <=> 2-Methylmaleate + H2O (R03896, EC 4.2.1.35). Catalysed by 3-isopropylmalate/(R)-2-methylmalate dehydratase large subunit: leuC (KZP23_10250); 3-isopropylmalate/(R)-2-methylmalate dehydratase small subunit: leuD (KZP23_10255).
(3) 2-Methylmaleate => D-erythro-3-Methylmalate. 2-Methylmaleate + H2O <=> D-erythro-3-Methylmalate (R03898, EC 4.2.1.35). Catalysed by 3-isopropylmalate/(R)-2-methylmalate dehydratase large subunit: leuC; 3-isopropylmalate/(R)-2-methylmalate dehydratase small subunit: leuD.
(4) D-erythro-3-Methylmalate => 2-Oxobutanoate. 2-Oxobutanoate + CO2 + NADH + H+ <=> D-erythro-3-Methylmalate + NAD+ (R00994, EC 1.1.1.85). Catalysed by 3-isopropylmalate dehydrogenase: leuB (KZP23_10265).

Leucine biosynthesis, 2-oxoisovalerate => 2-oxoisocaproate (module M00432, complete in this genome):
(1) 3-Methyl-2-oxobutanoic acid + Acetyl-CoA => alpha-Isopropylmalate. alpha-Isopropylmalate + CoA <=> Acetyl-CoA + 3-Methyl-2-oxobutanoic acid + H2O (R01213, EC 2.3.3.13). Catalysed by 2-isopropylmalate synthase: KZP23_20430.
(2) alpha-Isopropylmalate => (2R,3S)-3-Isopropylmalate. alpha-Isopropylmalate <=> 2-Isopropylmaleate + H2O (R03968, EC 4.2.1.33). Catalysed by 3-isopropylmalate/(R)-2-methylmalate dehydratase large subunit: leuC; 3-isopropylmalate/(R)-2-methylmalate dehydratase small subunit: leuD. Then: (2R,3S)-3-Isopropylmalate <=> 2-Isopropylmaleate + H2O (R04001, EC 4.2.1.33). Catalysed by 3-isopropylmalate/(R)-2-methylmalate dehydratase large subunit: leuC; 3-isopropylmalate/(R)-2-methylmalate dehydratase small subunit: leuD.
(3) (2R,3S)-3-Isopropylmalate => 4-Methyl-2-oxopentanoate. (2R,3S)-3-Isopropylmalate + NAD+ <=> (2S)-2-Isopropyl-3-oxosuccinate + NADH + H+ (R04426, EC 1.1.1.85). Catalysed by 3-isopropylmalate dehydrogenase: leuB. Then: 4-Methyl-2-oxopentanoate + CO2 <=> (2S)-2-Isopropyl-3-oxosuccinate (R01652). Non-enzymatic.

Ornithine biosynthesis, glutamate => ornithine (module M00028, partly present):
(1) L-Glutamate => N-Acetyl-L-glutamate. Reaction R00259. No gene is listed for this step.
(2) N-Acetyl-L-glutamate => N-Acetyl-L-glutamate 5-phosphate. ATP + N-Acetyl-L-glutamate <=> ADP + N-Acetyl-L-glutamate 5-phosphate (R02649, EC 2.7.2.8). Catalysed by acetylglutamate kinase: argB (KZP23_20660).
(3) N-Acetyl-L-glutamate 5-phosphate => N-Acetyl-L-glutamate 5-semialdehyde. N-Acetyl-L-glutamate 5-semialdehyde + Orthophosphate + NADP+ <=> N-Acetyl-L-glutamate 5-phosphate + NADPH + H+ (R03443, EC 1.2.1.38). Catalysed by N-acetyl-gamma-glutamyl-phosphate reductase: argC (KZP23_20645).
(4) N-Acetyl-L-glutamate 5-semialdehyde => N-Acetylornithine. N-Acetylornithine + 2-Oxoglutarate <=> N-Acetyl-L-glutamate 5-semialdehyde + L-Glutamate (R02283, EC 2.6.1.11). Catalysed by acetylornithine/N-succinyldiaminopimelate aminotransferase: KZP23_20650.
(5) N-Acetylornithine => L-Ornithine. N-Acetylornithine + H2O <=> Acetate + L-Ornithine (R00669, EC 3.5.1.16). Catalysed by acetylornithine deacetylase: KZP23_20665.

Further reactions:
* L-Aspartate => 4-Phospho-L-aspartate. ATP + L-Aspartate <=> ADP + 4-Phospho-L-aspartate (R00480, EC 2.7.2.4). Catalysed by aspartate kinase: KZP23_05240.
* 4-Phospho-L-aspartate => L-Aspartate 4-semialdehyde. L-Aspartate 4-semialdehyde + Orthophosphate + NADP+ <=> 4-Phospho-L-aspartate + NADPH + H+ (R02291, EC 1.2.1.11). Catalysed by aspartate-semialdehyde dehydrogenase: KZP23_03830.
* Links 2-Oxoglutarate + L-Phenylalanine and L-Glutamate + Phenylpyruvate. L-Phenylalanine + 2-Oxoglutarate <=> Phenylpyruvate + L-Glutamate (R00694, EC 2.6.1.1). Catalysed by aspartate aminotransferase: KZP23_03730.
* Links 2-Oxoglutarate + L-Tyrosine and L-Glutamate + 3-(4-Hydroxyphenyl)pyruvate. L-Tyrosine + 2-Oxoglutarate <=> 3-(4-Hydroxyphenyl)pyruvate + L-Glutamate (R00734, EC 2.6.1.1). Catalysed by aspartate aminotransferase: KZP23_03730.
* 2-Oxoglutarate => Succinyl-CoA. 2-Oxoglutarate + CoA + NAD+ <=> Succinyl-CoA + CO2 + NADH + H+ (R08549, EC 1.2.1.105). Catalysed by 2-oxoglutarate dehydrogenase E1 component: KZP23_04075; dihydrolipoyl dehydrogenase: lpdA (KZP23_04060), lpdA (KZP23_22605); 2-oxoglutarate dehydrogenase E2 component (dihydrolipoamide succinyltransferase): odhB (KZP23_04070), KZP23_12275.
* 2-Oxoadipate => Glutaryl-CoA. 2-Oxoadipate + CoA + NAD+ <=> Glutaryl-CoA + CO2 + NADH + H+ (R01933, EC 1.2.1.-). Catalysed by dihydrolipoyl dehydrogenase: lpdA; 2-oxoglutarate dehydrogenase E2 component (dihydrolipoamide succinyltransferase): odhB, KZP23_12275.
* Pyruvate => Acetyl-CoA. Pyruvate + CoA + NAD+ <=> Acetyl-CoA + CO2 + NADH + H+ (R00209, EC 1.2.1.104). Catalysed by pyruvate dehydrogenase E1 component subunit alpha: pdhA (KZP23_05255); pyruvate dehydrogenase E1 component subunit beta: KZP23_20385; dihydrolipoyl dehydrogenase: lpdA; pyruvate dehydrogenase E2 component (dihydrolipoyllysine-residue acetyltransferase): KZP23_20815.
* 3-Methyl-2-oxobutanoic acid => 2-Methylpropanoyl-CoA. 3-Methyl-2-oxobutanoic acid + CoA + NAD+ <=> 2-Methylpropanoyl-CoA + CO2 + NADH + H+ (R01210, EC 1.2.1.25). Catalysed by dihydrolipoyl dehydrogenase: lpdA; 2-oxoisovalerate dehydrogenase E1 component: KZP23_08720.
* 2-Oxobutanoate <=> (S)-2-Aminobutanoate. (S)-2-Aminobutanoate + 2-Oxoglutarate <=> 2-Oxobutanoate + L-Glutamate (R10991, EC 2.6.1.42). Catalysed by branched-chain amino acid aminotransferase: KZP23_08290, KZP23_11020.
* (S)-3-Methyl-2-oxopentanoic acid => (S)-2-Methylbutanoyl-CoA. (S)-3-Methyl-2-oxopentanoic acid + CoA + NAD+ <=> (S)-2-Methylbutanoyl-CoA + CO2 + NADH + H+ (R03171, EC 1.2.1.25). Catalysed by dihydrolipoyl dehydrogenase: lpdA; 2-oxoisovalerate dehydrogenase E1 component: KZP23_08720.
* Oxaloacetate <=> L-Aspartate. L-Aspartate + 2-Oxoglutarate <=> Oxaloacetate + L-Glutamate (R00355, EC 2.6.1.1). Catalysed by aspartate aminotransferase: KZP23_03730.
* alpha-Isopropylmalate => (2R,3S)-3-Isopropylmalate. (2R,3S)-3-Isopropylmalate <=> alpha-Isopropylmalate (R10170, EC 4.2.1.33). Catalysed by 3-isopropylmalate/(R)-2-methylmalate dehydratase large subunit: leuC; 3-isopropylmalate/(R)-2-methylmalate dehydratase small subunit: leuD.
* (2R,3S)-3-Isopropylmalate => 4-Methyl-2-oxopentanoate. (2R,3S)-3-Isopropylmalate + NAD+ <=> 4-Methyl-2-oxopentanoate + CO2 + NADH + H+ (R10052, EC 1.1.1.85). Catalysed by 3-isopropylmalate dehydrogenase: leuB.
* 4-Methyl-2-oxopentanoate <=> L-Leucine. L-Leucine + 2-Oxoglutarate <=> 4-Methyl-2-oxopentanoate + L-Glutamate (R01090, EC 2.6.1.42). Catalysed by branched-chain amino acid aminotransferase: KZP23_08290, KZP23_11020.
* 4-Methyl-2-oxopentanoate => 3-Methylbutanoyl-CoA. 4-Methyl-2-oxopentanoate + CoA + NAD+ <=> 3-Methylbutanoyl-CoA + CO2 + NADH + H+ (R01651, EC 1.2.1.25). Catalysed by dihydrolipoyl dehydrogenase: lpdA; 2-oxoisovalerate dehydrogenase E1 component: KZP23_08720.
* 2-(2'-Methylthio)ethylmalic acid <=> 3-(2'-Methylthio)ethylmalic acid (R08620, EC 4.2.1.170). Catalysed by 3-isopropylmalate/(R)-2-methylmalate dehydratase large subunit: leuC.
* Links 2-Oxo-5-methylthiopentanoic acid and Homomethionine. 2-Oxo-5-methylthiopentanoic acid + L-Amino acid <=> Homomethionine + 2-Oxo acid (R08622, EC 2.6.1.-). Catalysed by branched-chain amino acid aminotransferase: KZP23_08290, KZP23_11020.
* 2-(3'-Methylthio)propylmalic acid <=> 3-(3'-Methylthio)propylmalic acid (R08624, EC 4.2.1.170). Catalysed by 3-isopropylmalate/(R)-2-methylmalate dehydratase large subunit: leuC.
* Links 2-Oxo-6-methylthiohexanoic acid and Dihomomethionine. 2-Oxo-6-methylthiohexanoic acid + L-Amino acid <=> Dihomomethionine + 2-Oxo acid (R08626, EC 2.6.1.-). Catalysed by branched-chain amino acid aminotransferase: KZP23_08290, KZP23_11020.
* 2-(4'-Methylthio)butylmalic acid <=> 3-(4'-Methylthio)butylmalic acid (R08628, EC 4.2.1.170). Catalysed by 3-isopropylmalate/(R)-2-methylmalate dehydratase large subunit: leuC.
* 2-(5'-Methylthio)pentylmalic acid <=> 3-(5'-Methylthio)pentylmalic acid (R08634, EC 4.2.1.170). Catalysed by 3-isopropylmalate/(R)-2-methylmalate dehydratase large subunit: leuC.
* 2-(6'-Methylthio)hexylmalic acid <=> 3-(6'-Methylthio)hexylmalic acid (R08641, EC 4.2.1.170). Catalysed by 3-isopropylmalate/(R)-2-methylmalate dehydratase large subunit: leuC.
* 2-(7'-Methylthio)heptylmalic acid <=> 3-(7'-Methylthio)heptylmalic acid (R08645, EC 4.2.1.170). Catalysed by 3-isopropylmalate/(R)-2-methylmalate dehydratase large subunit: leuC.

Modules complete in this genome:
* Valine/isoleucine biosynthesis, pyruvate => valine / 2-oxobutanoate => isoleucine (M00019)
* Citrate cycle, first carbon oxidation, oxaloacetate => 2-oxoglutarate (M00010)
* Citrate cycle, second carbon oxidation, 2-oxoglutarate => oxaloacetate (M00011)
* Isoleucine biosynthesis, pyruvate => 2-oxobutanoate (M00535)
* Leucine biosynthesis, 2-oxoisovalerate => 2-oxoisocaproate (M00432)
* Pyruvate oxidation, pyruvate => acetyl-CoA (M00307)
